One subsystem of AGORA2 Streptococcus pneumoniae SPN033038, a genome-scale metabolic model of Streptococcus pneumoniae SPN033038, version 2.01: 11 reactions and 9 genes.

1. adenylsuccinate lyase, EC 4.3.2.2
   N6-(1,2-Dicarboxyethyl)-AMP <-> AMP + Fumarate  (cytosol)
   Genes: SPN033038_RS06615
   Rhea 16856; KEGG R01083; MetaNetX MNXR95493

2. adenylosuccinate lyase, EC 4.3.2.2
   (S)-2-[5-Amino-1-(5-phospho-D-ribosyl)imidazole-4-carboxamido]succinate <-> 5-Amino-1-(5-Phospho-D-ribosyl)imidazole-4-carboxamide + Fumarate  (cytosol)
   Genes: SPN033038_RS06615
   MetaNetX MNXR95494

3. Phosphoribosylaminoimidazolecarboxamide Formyltransferase, EC 2.1.2.3
   10-Formyltetrahydrofolate + 5-Amino-1-(5-Phospho-D-ribosyl)imidazole-4-carboxamide <-> 5-Formamido-1-(5-phospho-D-ribosyl)imidazole-4-carboxamide + 5,6,7,8-Tetrahydrofolate  (cytosol)
   Genes: 869312.3.1359_12.peg
   Rhea 22195; KEGG R04560; MetaNetX MNXR95639

4. IMP Cyclohydrolase, EC 2.1.2.3, 3.5.4.10
   H2O + IMP <-> 5-Formamido-1-(5-phospho-D-ribosyl)imidazole-4-carboxamide  (cytosol)
   Genes: 869312.3.1359_12.peg
   Rhea 18448; KEGG R01127; MetaNetX MNXR100783

5. Glutamine Phosphoribosyldiphosphate Amidotransferase, EC 2.4.2.14
   L-glutamine + H2O + 5-Phospho-alpha-D-ribose 1-diphosphate -> L-glutamate + Diphosphate + 5-Phospho-beta-D-ribosylamine  (cytosol)
   Genes: 869312.3.1355.peg
   Rhea 14908; KEGG R01072; MetaNetX MNXR100287

6. phosphoribosylglycinamide synthetase, EC 6.3.4.13
   ATP + Glycine + 5-Phospho-beta-D-ribosylamine -> ADP + N1-(5-Phospho-D-ribosyl)glycinamide + H+ + phosphate  (cytosol)
   Genes: 869312.3.1360.peg
   MetaNetX MNXR69784

7. phosphoribosylglycinamide formyltransferase, irreversible, EC 2.1.2.2
   10-Formyltetrahydrofolate + N1-(5-Phospho-D-ribosyl)glycinamide -> N2-Formyl-N1-(5-phospho-D-ribosyl)glycinamide + H+ + 5,6,7,8-Tetrahydrofolate  (cytosol)
   Genes: 869312.3.1357_3.peg
   MetaNetX MNXR2551

8. Phosphoribosylformylglycinamidine Synthase, EC 6.3.5.3
   ATP + N2-Formyl-N1-(5-phospho-D-ribosyl)glycinamide + L-glutamine + H2O -> ADP + 2-(Formamido)-N1-(5-phospho-D-ribosyl)acetamidine + L-glutamate + H+ + phosphate  (cytosol)
   Genes: 869312.3.1354_5_6.peg or 869312.3.1354_5_6.peg
   MetaNetX MNXR103165

9. phosphoribosylaminoimidazole synthase, EC 6.3.3.1
   ATP + 2-(Formamido)-N1-(5-phospho-D-ribosyl)acetamidine -> ADP + 5-amino-1-(5-phospho-D-ribosyl)imidazole + 2 H+ + phosphate  (cytosol)
   Genes: 869312.3.1356_8.peg
   MetaNetX MNXR103157

10. Phosphoribosylaminoimidazole carboxylase, EC 4.1.1.21
   5-amino-1-(5-phospho-D-ribosyl)imidazole + ATP + Bicarbonate -> 5-amino-1-(5-phospho-D-ribosyl)imidazole-4-carboxylate + ADP + H+ + phosphate  (cytosol)
   Genes: 869312.3.1363_9.peg
   MetaNetX MNXR79878

11. phosphoribosylaminoimidazolesuccinocarboxamide synthase, EC 6.3.2.6
   5-amino-1-(5-phospho-D-ribosyl)imidazole-4-carboxylate + L-aspartate + ATP -> (S)-2-[5-Amino-1-(5-phospho-D-ribosyl)imidazole-4-carboxamido]succinate + ADP + H+ + phosphate  (cytosol)
   Genes: 869312.3.1353_10.peg
   MetaNetX MNXR103158

Subsystem: Purine synthesis